A KEGG organism pathway
Organism: Drosophila arizonae (Eukaryotes > Animals > Insects > Diptera) (part 8 of 9)
The steps and any description are KEGG's general ones. This genome's genes are matched to them by orthology.

Further reactions:
  1-Alkyl-2-acylglycerol <=> 1-Alkyl-2-acylglycerophosphoethanolamine. CDP-ethanolamine + 1-Alkyl-2-acylglycerol <=> CMP + 1-Alkyl-2-acylglycerophosphoethanolamine (R06364, EC 2.7.8.1). Catalysed by ethanolaminephosphotransferase: 108609832, 108610048; choline/ethanolamine phosphotransferase: bbc.
  sn-Glycerol 3-phosphate <=> Glycerone phosphate. sn-Glycerol 3-phosphate + NAD+ <=> Glycerone phosphate + NADH + H+ (R00842, EC 1.1.1.8). Catalysed by glycerol-3-phosphate dehydrogenase (NAD+): Gpdh1 (108611780), Gpdh2 (108615077).
  sn-Glycerol 3-phosphate <=> Glycerol. ATP + Glycerol <=> ADP + sn-Glycerol 3-phosphate (R00847, EC 2.7.1.30). Catalysed by glycerol kinase: Gk1 (108613452), Gk2 (108614584).
  sn-Glycerol 3-phosphate <=> Glycerone phosphate. sn-Glycerol 3-phosphate + FAD <=> Glycerone phosphate + FADH2 (R00848, EC 1.1.5.3). Catalysed by glycerol-3-phosphate dehydrogenase: Gpo3 (108611899), Gpo2 (108615859), Gpo1 (108615983).
  Acylglycerone phosphate <=> O-Alkylglycerone phosphate. Acylglycerone phosphate + Long-chain alcohol <=> O-Alkylglycerone phosphate + Long-chain acid anion (R04311, EC 2.5.1.26). Catalysed by alkyldihydroxyacetonephosphate synthase: Agps (108617494).
  1-Alkyl-2-acetyl-sn-glycerol <=> 2-Acetyl-1-alkyl-sn-glycero-3-phosphocholine. CDP-choline + 1-Alkyl-2-acetyl-sn-glycerol <=> CMP + 2-Acetyl-1-alkyl-sn-glycero-3-phosphocholine (R04321, EC 2.7.8.2). Catalysed by choline/ethanolamine phosphotransferase: bbc.
  2-Acetyl-1-alkyl-sn-glycero-3-phosphocholine <=> 1-Organyl-2-lyso-sn-glycero-3-phosphocholine. Acetyl-CoA + 1-Organyl-2-lyso-sn-glycero-3-phosphocholine <=> CoA + 2-Acetyl-1-alkyl-sn-glycero-3-phosphocholine (R03437, EC 2.3.1.67). Catalysed by lysophosphatidylcholine acyltransferase / lyso-PAF acetyltransferase: LPCAT (108618902).
  1-Organyl-2-lyso-sn-glycero-3-phosphocholine <=> 1-Radyl-2-acyl-sn-glycero-3-phosphocholine. Acyl-CoA + 1-Organyl-2-lyso-sn-glycero-3-phosphocholine <=> CoA + 1-Radyl-2-acyl-sn-glycero-3-phosphocholine (R03438, EC 2.3.1.23). Catalysed by lysophosphatidylcholine acyltransferase / lyso-PAF acetyltransferase: LPCAT.
  1-Organyl-2-lyso-sn-glycero-3-phosphocholine <=> 1-Radyl-2-acyl-sn-glycero-3-phosphocholine. 1-Radyl-2-acyl-sn-glycero-3-phosphocholine + H2O <=> 1-Organyl-2-lyso-sn-glycero-3-phosphocholine + Carboxylate (R07387, EC 3.1.1.4). Catalysed by secretory phospholipase A2: GXIVsPLA2, 108616052, sPLA2, 108617018, GIIIspla2, 108618294; calcium-independent phospholipase A2: iPLA2-VIA.
  2-Acetyl-1-alkyl-sn-glycero-3-phosphocholine <=> 1-Organyl-2-lyso-sn-glycero-3-phosphocholine. 2-Acetyl-1-alkyl-sn-glycero-3-phosphocholine + H2O <=> 1-Organyl-2-lyso-sn-glycero-3-phosphocholine + Acetate (R04452, EC 3.1.1.47). Catalysed by platelet-activating factor acetylhydrolase IB subunit alpha: Lis-1 (108616412); platelet-activating factor acetylhydrolase IB subunit beta/gamma: Paf-AHalpha (108619629).
  1,2-Diacyl-sn-glycerol <=> Phosphatidate. ATP + 1,2-Diacyl-sn-glycerol <=> ADP + Phosphatidate (R02240, EC 2.7.1.107). Catalysed by diacylglycerol kinase (ATP): 108612699, 108612762, Dgk (108615664), Dgkepsilon (108615756), 108619059.
  N-Acetyl-D-glucosamine 6-phosphate <=> D-Glucosamine 6-phosphate. N-Acetyl-D-glucosamine 6-phosphate + H2O <=> D-Glucosamine 6-phosphate + Acetate (R02059, EC 3.5.1.25). Catalysed by N-acetylglucosamine-6-phosphate deacetylase: 108618844.
  cis-4-Hydroxy-D-proline <=> 1-Pyrroline-4-hydroxy-2-carboxylate. cis-4-Hydroxy-D-proline + Oxygen <=> 1-Pyrroline-4-hydroxy-2-carboxylate + Hydrogen peroxide (R04221, EC 1.4.3.3). Catalysed by D-amino-acid oxidase: Daao2.
  3-(Methylthio)propanoate <=> 1,2-Dihydroxy-5-(methylthio)pent-1-en-3-one. 1,2-Dihydroxy-5-(methylthio)pent-1-en-3-one + Oxygen <=> 3-(Methylthio)propanoate + Formate + CO (R07363, EC 1.13.11.53). Catalysed by 1,2-dihydroxy-3-keto-5-methylthiopentene dioxygenase: Adi1.
  Phytic acid <=> 1-Diphosinositol pentakisphosphate. ATP + Phytic acid <=> ADP + 1-Diphosinositol pentakisphosphate (R05799, EC 2.7.4.24). Catalysed by inositol-hexakisphosphate/diphosphoinositol-pentakisphosphate 1-kinase: l(1)G0196 (108617849).
  1-Diphosinositol pentakisphosphate <=> 1D-myo-Inositol 1,5-bis(diphosphate) 2,3,4,6-tetrakisphosphate. ATP + 1-Diphosinositol pentakisphosphate <=> ADP + 1D-myo-Inositol 1,5-bis(diphosphate) 2,3,4,6-tetrakisphosphate (R10548, EC 2.7.4.21). Catalysed by inositol-hexakisphosphate 5-kinase: Ip6k (108616462).
  Phytic acid <=> 5-PP-InsP5. ATP + Phytic acid <=> ADP + 5-PP-InsP5 (R09087, EC 2.7.4.21). Catalysed by inositol-hexakisphosphate 5-kinase: Ip6k.
  5-PP-InsP5 <=> 1D-myo-Inositol 1,5-bis(diphosphate) 2,3,4,6-tetrakisphosphate. ATP + 5-PP-InsP5 <=> ADP + 1D-myo-Inositol 1,5-bis(diphosphate) 2,3,4,6-tetrakisphosphate (R08964, EC 2.7.4.24). Catalysed by inositol-hexakisphosphate/diphosphoinositol-pentakisphosphate 1-kinase: l(1)G0196.
  1-Acylglycerol <=> 1-Acyl-sn-glycerol 3-phosphate. ATP + 1-Acylglycerol <=> ADP + 1-Acyl-sn-glycerol 3-phosphate (R02757, EC 2.7.1.94). Catalysed by acylglycerol kinase: Mulk (108610425).
  1-Acylglycerol <=> 1,2-Diacyl-sn-glycerol. Acyl-CoA + 1-Acylglycerol <=> CoA + 1,2-Diacyl-sn-glycerol (R03755, EC 2.3.1.22). Catalysed by 2-acylglycerol O-acyltransferase 2: 108615548.
  1-Acylglycerol <=> 1,2-Diacyl-sn-glycerol. 2,3-Dehydroacyl-CoA + 1-Acylglycerol <=> CoA + 1,2-Diacyl-sn-glycerol (R03756, EC 2.3.1.22). Catalysed by 2-acylglycerol O-acyltransferase 2: 108615548.
  Globotriaosylceramide <=> Globoside. H2O + Globoside <=> N-Acetyl-D-galactosamine + Globotriaosylceramide (R05963, EC 3.2.1.52). Catalysed by hexosaminidase: Hexo1, Hexo2.
  Globoside <=> IV4-alpha-Gal-Gb4Cer. UDP-D-galactose + Globoside <=> UDP + IV4-alpha-Gal-Gb4Cer (R11376, EC 2.4.1.228). Catalysed by lactosylceramide 4-alpha-galactosyltransferase: 108609667, 108611322, alpha4GT1, 108620613.
  NORint <=> NOR2 antigen. UDP-D-galactose + NORint <=> UDP + NOR2 antigen (R11377, EC 2.4.1.228). Catalysed by lactosylceramide 4-alpha-galactosyltransferase: 108609667, 108611322, alpha4GT1, 108620613.
  GM2 <=> GM1. GM1 + H2O <=> GM2 + D-Galactose (R06010, EC 3.2.1.23). Catalysed by beta-galactosidase: Gal, Ect3.
  GM3 <=> GM2. GM2 + H2O <=> GM3 + N-Acetyl-D-galactosamine (R06004, EC 3.2.1.52). Catalysed by hexosaminidase: Hexo1, Hexo2.
  Phosphatidylethanolamine <=> Phosphatidate. Phosphatidylethanolamine + H2O <=> Ethanolamine + Phosphatidate (R02051, EC 3.1.4.4). Catalysed by phospholipase D1/2: Pld; phospholipase D3/4: 108610721, 108611808.
  CDP-diacylglycerol <=> Phosphatidylglycerophosphate. CDP-diacylglycerol + sn-Glycerol 3-phosphate <=> CMP + Phosphatidylglycerophosphate (R01801, EC 2.7.8.5). Catalysed by CDP-diacylglycerol---glycerol-3-phosphate 3-phosphatidyltransferase: PGS1 (108617552).
  D-Glucose 6-phosphate <=> D-Glucose. ATP + D-Glucose <=> ADP + D-Glucose 6-phosphate (R00299, EC 2.7.1.1). Catalysed by hexokinase: Hex-C, Hex-A, 108620838, 108621834, 108621835.
  D-Glucose 6-phosphate <=> D-Glucose. D-Glucose 6-phosphate + H2O <=> D-Glucose + Orthophosphate (R00303, EC 3.1.3.9). Catalysed by glucose-6-phosphatase: G6P.
  D-Glucose 6-phosphate <=> D-Fructose 6-phosphate (R00771, EC 5.3.1.9). Catalysed by glucose-6-phosphate isomerase: Pgi.
  D-Glucose 6-phosphate <=> 1D-myo-Inositol 3-phosphate (R07324, EC 5.5.1.4). Catalysed by myo-inositol-1-phosphate synthase: Inos (108617035).
  D-Ornithine <=> 5-Amino-2-oxopentanoic acid. D-Ornithine + H2O + Oxygen <=> 5-Amino-2-oxopentanoic acid + Ammonia + Hydrogen peroxide (R02457, EC 1.4.3.3). Catalysed by D-amino-acid oxidase: Daao2.
  Lactosylceramide <=> Glucosylceramide. Lactosylceramide + H2O <=> Glucosylceramide + D-Galactose (R03355, EC 3.2.1.23). Catalysed by beta-galactosidase: Gal, Ect3.
  Lactosylceramide sulfate <=> Gangliotriaosylceramide-II3 sulfate. Gangliotriaosylceramide-II3 sulfate + H2O <=> Lactosylceramide sulfate + N-Acetyl-D-galactosamine (R12963, EC 3.2.1.52). Catalysed by hexosaminidase: Hexo1, Hexo2.
  Glutathione <=> Cys-Gly. Glutathione + H2O <=> Cys-Gly + L-Glutamate (R00494, EC 3.4.19.13). Catalysed by gamma-glutamyltranspeptidase / glutathione hydrolase / leukotriene-C4 hydrolase: 108618200, 108618357, 108619418, Ggt-1 (108619660).
  Cys-Gly <=> Glycine + L-Cysteine. Cys-Gly + H2O <=> L-Cysteine + Glycine (R00899, EC 3.4.11.1, 3.4.11.2). Catalysed by leucyl aminopeptidase: Dip-B (108620844); aminopeptidase N: superdeath (108608885), 108615028, 108616009, 108620873, 108620875, 108620876, 108621029; cytosol aminopeptidase: 108612062, 108613010, 108614568, S-Lap7 (108616334), S-Lap8 (108617578).
  Glutathione <=> (5-L-Glutamyl)-L-amino acid. Glutathione + L-Amino acid <=> Cys-Gly + (5-L-Glutamyl)-L-amino acid (R01262, EC 2.3.2.2). Catalysed by gamma-glutamyltranspeptidase / glutathione hydrolase / leukotriene-C4 hydrolase: 108618200, 108618357, 108619418, Ggt-1.
  (5-L-Glutamyl)-L-amino acid <=> 5-Oxoproline. (5-L-Glutamyl)-L-amino acid <=> 5-Oxoproline + L-Amino acid (R03749, EC 4.3.2.9). Catalysed by gamma-glutamylcyclotransferase: 108612658, 108612672.
  Glutathione <=> R-S-Glutathione. RX + Glutathione <=> Halide + R-S-Glutathione (R03522, EC 2.5.1.18). Catalysed by glutathione S-transferase: GstD11 (108608593), 108608595, 108608596, 108608597, gfzf (108608874), 108609271, 108611486, GstO2 (108613357), GstO3 (108613359), 108614161, 108614163, GstE13 (108615386), GstE10 (108615697), 108615698, 108615699, GstE9 (108615700), 108615701, GstE12 (108616002), GstT1 (108616059), 108616081, GstE11 (108617583), GstE14 (108617617), GstT4 (108619076), 108619136, 108619138, Mgstl (108619431), GstT3 (108620051); prostaglandin-H2 D-isomerase / glutathione transferase: GstS1 (108616338).
  R-S-Glutathione <=> R-S-Cysteinylglycine. R-S-Glutathione + H2O <=> R-S-Cysteinylglycine + L-Glutamate (R03916, EC 2.3.2.2). Catalysed by gamma-glutamyltranspeptidase / glutathione hydrolase / leukotriene-C4 hydrolase: 108618200, 108618357, 108619418, Ggt-1.
  R-S-Cysteinylglycine <=> S-Substituted L-cysteine. R-S-Cysteinylglycine + H2O <=> S-Substituted L-cysteine + Glycine (R04951, EC 3.4.11.1, 3.4.11.2). Catalysed by leucyl aminopeptidase: Dip-B; aminopeptidase N: superdeath, 108615028, 108616009, 108620873, 108620875, 108620876, 108621029; cytosol aminopeptidase: 108612062, 108613010, 108614568, S-Lap7, S-Lap8.
  Glutathione <=> 5-Oxoproline + Cys-Gly. Glutathione <=> Cys-Gly + 5-Oxoproline (R11861, EC 4.3.2.7). Catalysed by glutathione-specific gamma-glutamylcyclotransferase: 108618607, 108621814.
  Glutathione disulfide <=> Glutathione. Hydrogen peroxide + 2 Glutathione <=> Glutathione disulfide + 2 H2O (R00274, EC 1.11.1.9). Catalysed by glutathione peroxidase: Gtpx (108613663).
  Glutathione disulfide <=> Glutathione. Pyrimidodiazepine + Glutathione disulfide + H2O <=> 6-Pyruvoyltetrahydropterin + 2 Glutathione (R03984, EC 1.5.4.1). Catalysed by pyrimidodiazepine synthase: se (108613358).
  Glutathione disulfide <=> Glutathione. 2 Glutathione + ROOH <=> Glutathione disulfide + H2O + ROH (R12578, EC 1.11.1.27). Catalysed by peroxiredoxin 6: Prx6a.
  Paragloboside <=> IV4Gala-nLc4-Cer. UDP-D-galactose + Paragloboside <=> UDP + IV4Gala-nLc4-Cer (R11375, EC 2.4.1.228). Catalysed by lactosylceramide 4-alpha-galactosyltransferase: 108609667, 108611322, alpha4GT1, 108620613.
  Peptide <=> L-Proline. Peptide + H2O <=> L-Proline + Peptide (R00135, EC 3.4.11.5). Catalysed by cytosol aminopeptidase: 108612062, 108613010, 108614568, S-Lap7, S-Lap8.
  Pyridoxal <=> Pyridoxal phosphate. Pyridoxal phosphate + H2O <=> Pyridoxal + Orthophosphate (R00173, EC 3.1.3.74). Catalysed by pyridoxal phosphate phosphatase PHOSPHO2: 108618447, 108618461.
  L-Asparagine <=> L-Aspartate. L-Asparagine + H2O <=> L-Aspartate + Ammonia (R00485, EC 3.5.1.1). Catalysed by L-asparaginase / beta-aspartyl-peptidase: 108611647, 108618166, 108619825.
  L-Asparagine <=> L-Aspartate. ATP + L-Aspartate + L-Glutamine + H2O <=> AMP + Diphosphate + L-Asparagine + L-Glutamate (R00578, EC 6.3.5.4). Catalysed by asparagine synthase (glutamine-hydrolysing): 108613940.
  IDP <=> IMP. IDP + H2O <=> IMP + Orthophosphate (R00961, EC 3.6.1.6). Catalysed by ectonucleoside triphosphate diphosphohydrolase 5/6: NTPase; soluble calcium-activated nucleotidase 1: 108609199.
  ITP <=> IMP. ITP + H2O <=> IMP + Diphosphate (R00720, EC 3.6.1.66). Catalysed by XTP/dITP diphosphohydrolase: 108612000.
  ITP <=> IDP. ATP + IDP <=> ADP + ITP (R00722, EC 2.7.4.6). Catalysed by nucleoside-diphosphate kinase: 108619264, nmdyn-D6, awd.
  Ethanol <=> Acetaldehyde. Ethanol + NADP+ <=> Acetaldehyde + NADPH + H+ (R00746, EC 1.1.1.2). Catalysed by alcohol dehydrogenase (NADP+): 108621143.
  Ethanol <=> Acetaldehyde. Ethanol + NAD+ <=> Acetaldehyde + NADH + H+ (R00754, EC 1.1.1.1). Catalysed by alcohol dehydrogenase: 108611142, 108611143; S-(hydroxymethyl)glutathione dehydrogenase / alcohol dehydrogenase: Fdh.
  D-Sorbitol <=> D-Fructose. D-Sorbitol + NAD+ <=> D-Fructose + NADH + H+ (R00875, EC 1.1.1.14). Catalysed by L-iditol 2-dehydrogenase: 108610896, 108617271, 108617343, 108617433.
  P1,P4-Bis(5'-uridyl) tetraphosphate <=> UTP. P1,P4-Bis(5'-uridyl) tetraphosphate + H2O <=> UTP + UMP (R00969, EC 3.6.1.17). Catalysed by bis(5'-nucleosidyl)-tetraphosphatase: Datp.
  Dolichyl phosphate D-mannose <=> GDP-mannose + Dolichyl phosphate. GDP-mannose + Dolichyl phosphate <=> GDP + Dolichyl phosphate D-mannose (R01009, EC 2.4.1.83). Catalysed by dolichol-phosphate mannosyltransferase: Dpm1 (108610054); dolichol phosphate-mannose biosynthesis regulatory protein: Dpm2; dolichol-phosphate mannosyltransferase subunit 3: Dpm3 (108608783).
  D-Ribose <=> D-Ribose 5-phosphate. ATP + D-Ribose <=> ADP + D-Ribose 5-phosphate (R01051, EC 2.7.1.15). Catalysed by ribokinase: 108609653, 108612015, 108618849.
  ADP-ribose <=> D-Ribose 5-phosphate. ADP-ribose + H2O <=> AMP + D-Ribose 5-phosphate (R01054, EC 3.6.1.13). Catalysed by ADP-ribose diphosphatase: 108613389.
  Histamine <=> L-Histidine. L-Histidine <=> Histamine + CO2 (R01167, EC 4.1.1.22). Catalysed by histidine decarboxylase: Hdc (108615799).
  P1,P4-Bis(5'-guanosyl) tetraphosphate <=> GTP. P1,P4-Bis(5'-guanosyl) tetraphosphate + H2O <=> GTP + GMP (R01232, EC 3.6.1.17). Catalysed by bis(5'-nucleosidyl)-tetraphosphatase: Datp.
  2-Oxosuccinamate <=> Oxaloacetate. 2-Oxosuccinamate + H2O <=> Oxaloacetate + Ammonia (R00348, EC 3.5.1.3). Catalysed by omega-amidase: 108614250, 108618072.
  Acyl-[acyl-carrier protein] <=> trans-2,3-Dehydroacyl-[acyl-carrier protein]. Acyl-[acyl-carrier protein] + NADP+ <=> trans-2,3-Dehydroacyl-[acyl-carrier protein] + NADPH + H+ (R01404, EC 1.3.1.10, 1.3.1.104). Catalysed by fatty acid synthase, animal type: FASN2, FASN1, FASN3.
  D-Xylose <=> D-Xylonolactone. D-Xylose + NADP+ <=> D-Xylonolactone + NADPH + H+ (R01430, EC 1.1.1.179). Catalysed by dihydrodiol dehydrogenase / D-xylose 1-dehydrogenase (NADP): 108609472, 108611285, 108620500.
  D-Xylose <=> Xylitol. Xylitol + NADP+ <=> D-Xylose + NADPH + H+ (R01431, EC 1.1.1.21). Catalysed by aldehyde reductase: 108613040, 108613175, Akr1B, 108616577.
  Deoxycytidine <=> dCMP. dCMP + H2O <=> Deoxycytidine + Orthophosphate (R01664, EC 3.1.3.5). Catalysed by 5'-nucleotidase: 108615267, Nt5b; 5'-nucleotidase: 108615001, 108617087, 108620475.
  Deoxycytidine <=> dCMP. ATP + Deoxycytidine <=> ADP + dCMP (R01666, EC 2.7.1.145). Catalysed by deoxynucleoside kinase: dnk.
  Pyridoxal <=> Pyridoxamine. Pyridoxamine + H2O + Oxygen <=> Pyridoxal + Ammonia + Hydrogen peroxide (R01710, EC 1.4.3.5). Catalysed by pyridoxamine 5'-phosphate oxidase: 108612903, sgll.
  Pyridoxal <=> Pyridoxine. Pyridoxine + Oxygen <=> Pyridoxal + Hydrogen peroxide (R01711, EC 1.4.3.5). Catalysed by pyridoxamine 5'-phosphate oxidase: 108612903, sgll.
  (R)-S-Lactoylglutathione <=> (R)-Lactate. (R)-S-Lactoylglutathione + H2O <=> Glutathione + (R)-Lactate (R01736, EC 3.1.2.6). Catalysed by hydroxyacylglutathione hydrolase: tzn (108612556).
  D-Sorbitol <=> alpha-D-Glucose. D-Sorbitol + NADP+ <=> alpha-D-Glucose + NADPH + H+ (R01787, EC 1.1.1.21). Catalysed by aldehyde reductase: 108613040, 108613175, Akr1B, 108616577.
  D-Glucosamine <=> D-Glucosamine 6-phosphate. ATP + D-Glucosamine <=> ADP + D-Glucosamine 6-phosphate (R01961, EC 2.7.1.1). Catalysed by hexokinase: Hex-C, Hex-A, 108620838, 108621834, 108621835.
  Imidazole-4-acetaldehyde <=> Imidazole-4-acetate. Imidazole-4-acetaldehyde + NAD+ + H2O <=> Imidazole-4-acetate + NADH + H+ (R04065, EC 1.2.1.3). Catalysed by aldehyde dehydrogenase (NAD+): 108610521, Aldh, 108621109.
  N-Methylhistamine <=> Methylimidazole acetaldehyde. N-Methylhistamine + H2O + Oxygen <=> Methylimidazole acetaldehyde + Ammonia + Hydrogen peroxide (R04674, EC 1.4.3.4). Catalysed by monoamine oxidase: shps.
  Methylimidazole acetaldehyde <=> Methylimidazoleacetic acid. Methylimidazole acetaldehyde + NAD+ + H2O <=> Methylimidazoleacetic acid + NADH + H+ (R04996, EC 1.2.1.5). Catalysed by aldehyde dehydrogenase (NAD(P)+): Aldh-III.
  5alpha-Pregnane-3,20-dione <=> Progesterone. 5alpha-Pregnane-3,20-dione + NADP+ <=> Progesterone + NADPH + H+ (R02208, EC 1.3.1.22). Catalysed by 3-oxo-5-alpha-steroid 4-dehydrogenase 3 / polyprenol reductase: 108611676.
  Arachidonate <=> Phosphatidylcholine. Phosphatidylcholine + H2O <=> 1-Acyl-sn-glycero-3-phosphocholine + Arachidonate (R01317, EC 3.1.1.4). Catalysed by secretory phospholipase A2: GXIVsPLA2, 108616052, sPLA2, 108617018, GIIIspla2, 108618294; calcium-independent phospholipase A2: iPLA2-VIA.
  Prostaglandin D2 <=> Prostaglandin H2. Prostaglandin H2 <=> Prostaglandin D2 (R02266, EC 5.3.99.2). Catalysed by prostaglandin-H2 D-isomerase / glutathione transferase: GstS1.
  Nicotinamide-beta-riboside <=> Nicotinamide. Nicotinamide-beta-riboside + Orthophosphate <=> Nicotinamide + alpha-D-Ribose 1-phosphate (R02294, EC 2.4.2.1). Catalysed by purine-nucleoside phosphorylase: 108612947, 108615763.
  Nicotinamide-beta-riboside <=> Nicotinamide D-ribonucleotide. Nicotinamide D-ribonucleotide + H2O <=> Nicotinamide-beta-riboside + Orthophosphate (R02323, EC 3.1.3.5). Catalysed by 5'-nucleotidase: 108615267, Nt5b; 5'-nucleotidase: 108615001, 108617087, 108620475.
  Nicotinamide D-ribonucleotide <=> NAD+. ATP + Nicotinamide D-ribonucleotide <=> Diphosphate + NAD+ (R00137, EC 2.7.7.1, 2.7.7.18). Catalysed by nicotinamide mononucleotide adenylyltransferase: Nmnat.
  Bilirubin <=> Bilirubin beta-diglucuronide. 2 UDP-glucuronate + Bilirubin <=> 2 UDP + Bilirubin beta-diglucuronide (R02389, EC 2.4.1.17). Catalysed by glucuronosyltransferase: 108609450, 108609549, Ugt36D1, Ugt36A1, Ugt37D1, Ugt307A1, Ugt36F1, Ugt301D1, 108614249, Ugt305A1, 108616208, Ugt49C1, Ugt317A1, 108620819, 108621622, Ugt49B2.
  Bilirubin <=> Biliverdin. Bilirubin + NAD+ <=> Biliverdin + NADH + H+ (R02391, EC 1.3.1.24). Catalysed by biliverdin reductase / flavin reductase: 108618551.
  Bilirubin <=> Biliverdin. Bilirubin + NADP+ <=> Biliverdin + NADPH + H+ (R02393, EC 1.3.1.24). Catalysed by biliverdin reductase / flavin reductase: 108618551.
  Cysteamine <=> Hypotaurine. Cysteamine + Oxygen <=> Hypotaurine (R02467, EC 1.13.11.19). Catalysed by cysteamine dioxygenase: 108614657.
  Deoxycytidine <=> Deoxyuridine. Deoxycytidine + H2O <=> Deoxyuridine + Ammonia (R02485, EC 3.5.4.5). Catalysed by cytidine deaminase: 108610164, 108610166, 108610167.
  Deoxyuridine <=> dUMP. ATP + Deoxyuridine <=> ADP + dUMP (R02099, EC 2.7.1.145). Catalysed by deoxynucleoside kinase: dnk.
  Deoxyuridine <=> dUMP. dUMP + H2O <=> Deoxyuridine + Orthophosphate (R02102, EC 3.1.3.5). Catalysed by 5'-nucleotidase: 108615267, Nt5b; 5'-nucleotidase: 108615001, 108617087, 108620475.
  Deoxyuridine <=> Uracil. Deoxyuridine + Orthophosphate <=> Uracil + 2-Deoxy-D-ribose 1-phosphate (R02484, EC 2.4.2.3, 2.4.2.1). Catalysed by uridine phosphorylase: 108617581, 108617593, 108617624; purine-nucleoside phosphorylase: 108612947, 108615763.
  Cinnamoyl-CoA <=> trans-Cinnamate. ATP + trans-Cinnamate + CoA <=> AMP + Diphosphate + Cinnamoyl-CoA (R02255, EC 6.2.1.12). Catalysed by 4-coumarate--CoA ligase: 108609662, 108612314, 108614411, 108614917, 108614970, 108615097, 108615630, pdgy.
  (R)-Lactaldehyde <=> Methylglyoxal. (R)-Lactaldehyde + NAD+ <=> Methylglyoxal + NADH + H+ (R02527, EC 1.1.1.79). Catalysed by glyoxylate/hydroxypyruvate reductase: 108608978, 108609620, 108610112, 108610114.
  (R)-S-Lactoylglutathione <=> Methylglyoxal. (R)-S-Lactoylglutathione <=> Glutathione + Methylglyoxal (R02530, EC 4.4.1.5). Catalysed by lactoylglutathione lyase: Glo1 (108617252).
  Prostaglandin E2 <=> Prostaglandin H2. Prostaglandin H2 <=> Prostaglandin E2 (R02265, EC 5.3.99.3). Catalysed by microsomal prostaglandin-E synthase 2: Su(P) (108613385).
  N-Trimethyl-2-aminoethylphosphonate <=> CMP-N-trimethyl-2-aminoethylphosphonate. CTP + N-Trimethyl-2-aminoethylphosphonate <=> Diphosphate + CMP-N-trimethyl-2-aminoethylphosphonate (R02590, EC 2.7.7.15). Catalysed by choline-phosphate cytidylyltransferase: Pcyt2.
  CMP-N-trimethyl-2-aminoethylphosphonate <=> Diacylglyceryl-N-trimethyl-2-aminoethylphosphonate. CMP-N-trimethyl-2-aminoethylphosphonate + 1,2-Diacyl-sn-glycerol <=> CMP + Diacylglyceryl-N-trimethyl-2-aminoethylphosphonate (R04922, EC 2.7.8.2). Catalysed by choline/ethanolamine phosphotransferase: bbc.
  beta-D-Fructose 6-phosphate <=> alpha-D-Glucose 6-phosphate. alpha-D-Glucose 6-phosphate <=> beta-D-Fructose 6-phosphate (R02740, EC 5.3.1.9). Catalysed by glucose-6-phosphate isomerase: Pgi.
  2-Deoxy-D-ribose 5-phosphate <=> D-Glyceraldehyde 3-phosphate. 2-Deoxy-D-ribose 5-phosphate <=> D-Glyceraldehyde 3-phosphate + Acetaldehyde (R01066, EC 4.1.2.4). Catalysed by deoxyribose-phosphate aldolase: 108615464, Dera (108615639).
  2-Deoxy-D-ribose 5-phosphate <=> Deoxyribose. 2-Deoxy-D-ribose 5-phosphate + ADP <=> Deoxyribose + ATP (R02750, EC 2.7.1.15). Catalysed by ribokinase: 108609653, 108612015, 108618849.
  P1,P4-Bis(5'-xanthosyl) tetraphosphate <=> XTP. P1,P4-Bis(5'-xanthosyl) tetraphosphate + H2O <=> XTP + Xanthosine 5'-phosphate (R02805, EC 3.6.1.17). Catalysed by bis(5'-nucleosidyl)-tetraphosphatase: Datp.
  XTP <=> Xanthosine 5'-phosphate. XTP + H2O <=> Xanthosine 5'-phosphate + Diphosphate (R02720, EC 3.6.1.66). Catalysed by XTP/dITP diphosphohydrolase: 108612000.
  5-Hydroxyindoleacetaldehyde <=> Serotonin. Serotonin + H2O + Oxygen <=> 5-Hydroxyindoleacetaldehyde + Ammonia + Hydrogen peroxide (R02908, EC 1.4.3.4). Catalysed by monoamine oxidase: shps.
  Pantetheine <=> Pantetheine 4'-phosphate. ATP + Pantetheine <=> ADP + Pantetheine 4'-phosphate (R02971, EC 2.7.1.33). Catalysed by type II pantothenate kinase: 108611212, fbl.
  Leukotriene B4 <=> Leukotriene A4. Leukotriene A4 + H2O <=> Leukotriene B4 (R03057, EC 3.3.2.6). Catalysed by leukotriene-A4 hydrolase: 108611757.
  3-Mercaptolactate <=> Mercaptopyruvate. 3-Mercaptolactate + NAD+ <=> Mercaptopyruvate + NADH + H+ (R03104, EC 1.1.1.27). Catalysed by L-lactate dehydrogenase: Ldh, 108614998, 108620602.
  4-Trimethylammoniobutanal <=> 4-Trimethylammoniobutanoate. 4-Trimethylammoniobutanal + NAD+ + H2O <=> 4-Trimethylammoniobutanoate + NADH + H+ (R03283, EC 1.2.1.3). Catalysed by aldehyde dehydrogenase (NAD+): 108610521, Aldh, 108621109.
  4-Trimethylammoniobutanoate <=> Carnitine. 4-Trimethylammoniobutanoate + 2-Oxoglutarate + Oxygen <=> Carnitine + Succinate + CO2 (R02397, EC 1.14.11.1). Catalysed by gamma-butyrobetaine dioxygenase: 108617584, 108619147, 108619371.
  Pseudouridine <=> Pseudouridine 5'-phosphate. ATP + Pseudouridine <=> ADP + Pseudouridine 5'-phosphate (R03315, EC 2.7.1.83). Catalysed by pseudouridylate synthase / pseudouridine kinase: 108611864.
  Protein lysine <=> Procollagen 5-hydroxy-L-lysine. Protein lysine + 2-Oxoglutarate + Oxygen <=> Procollagen 5-hydroxy-L-lysine + Succinate + CO2 (R03376, EC 1.14.11.4). Catalysed by procollagen-lysine,2-oxoglutarate 5-dioxygenase, invertebrate: Plod (108612599).
  Procollagen 5-hydroxy-L-lysine <=> 5-(D-Galactosyloxy)-L-lysine-procollagen. UDP-alpha-D-galactose + Procollagen 5-hydroxy-L-lysine <=> UDP + 5-(D-Galactosyloxy)-L-lysine-procollagen (R03380, EC 2.4.1.50). Catalysed by collagen beta-1,O-galactosyltransferase: 108611330.
  L-Hydroxylysine <=> 5-Phosphooxy-L-lysine. GTP + L-Hydroxylysine <=> GDP + 5-Phosphooxy-L-lysine (R03378, EC 2.7.1.81). Catalysed by hydroxylysine kinase: 108610532.
  1-(1-Alkenyl)-sn-glycero-3-phosphoethanolamine <=> sn-Glycero-3-phosphoethanolamine. 1-(1-Alkenyl)-sn-glycero-3-phosphoethanolamine + H2O <=> Aldehyde + sn-Glycero-3-phosphoethanolamine (R03415, EC 3.3.2.2). Catalysed by alkenylglycerophosphocholine hydrolase: 108610533.
  N6,N6,N6-Trimethyl-L-lysine <=> (3S)-3-Hydroxy-N6,N6,N6-trimethyl-L-lysine. N6,N6,N6-Trimethyl-L-lysine + 2-Oxoglutarate + Oxygen <=> (3S)-3-Hydroxy-N6,N6,N6-trimethyl-L-lysine + Succinate + CO2 (R03451, EC 1.14.11.8). Catalysed by trimethyllysine dioxygenase: Tmlh (108621783).
  Vitamin K1 epoxide <=> Phylloquinol. Gla protein + Vitamin K1 epoxide + H2O <=> Gla protein precursor + Phylloquinol + CO2 + Oxygen (R05144, EC 4.1.1.90). Catalysed by vitamin K-dependent gamma-carboxylase: GC (108614065).
  2-Hydroxyglutarate <=> 2-Oxoglutarate. 2-Hydroxyglutarate + FAD <=> 2-Oxoglutarate + FADH2 (R03534, EC 1.1.99.2). Catalysed by 2-hydroxyglutarate dehydrogenase: L2HGDH (108611749).
  Carbamate <=> Carbamoyl phosphate. ATP + Carbamate <=> ADP + Carbamoyl phosphate (R01395, EC 6.3.5.5). Catalysed by carbamoyl-phosphate synthase / aspartate carbamoyltransferase / dihydroorotase: r.
  Hydrogen selenide <=> Selenophosphoric acid. ATP + Hydrogen selenide + H2O <=> AMP + Selenophosphoric acid + Orthophosphate (R03595, EC 2.7.9.3). Catalysed by selenide, water dikinase: Sps2 (108611412), Sps1 (108615595).
  Selenophosphoric acid <=> L-Selenocysteinyl-tRNA(Sec). O-Phosphoseryl-tRNA(Sec) + Selenophosphoric acid + H2O <=> L-Selenocysteinyl-tRNA(Sec) + 2 Orthophosphate (R08224, EC 2.9.1.2). Catalysed by O-phospho-L-seryl-tRNASec:L-selenocysteinyl-tRNA synthase: SecS (108620915).
  Linoleate <=> Phosphatidylcholine. Phosphatidylcholine + H2O <=> 1-Acyl-sn-glycero-3-phosphocholine + Linoleate (R07064, EC 3.1.1.4). Catalysed by secretory phospholipase A2: GXIVsPLA2, 108616052, sPLA2, 108617018, GIIIspla2, 108618294; calcium-independent phospholipase A2: iPLA2-VIA.
  Glutaminyl-tRNA <=> L-Glutamine. ATP + L-Glutamine + tRNA(Gln) <=> AMP + Diphosphate + Glutaminyl-tRNA (R03652, EC 6.1.1.18). Catalysed by glutaminyl-tRNA synthetase: GlnRS (108608921).
  L-Dopachrome <=> 5,6-Dihydroxyindole-2-carboxylate (R03673, EC 5.3.3.12). Catalysed by dopachrome tautomerase: 108617366.
  5,6-Dihydroxyindole <=> Indole-5,6-quinone. 2 5,6-Dihydroxyindole + Oxygen <=> 2 Indole-5,6-quinone + 2 H2O (R04884, EC 1.14.18.1). Catalysed by tyrosinase: PPO1.
  Aminoacetone <=> Methylglyoxal. Aminoacetone + H2O + Oxygen <=> Methylglyoxal + Ammonia + Hydrogen peroxide (R02529, EC 1.4.3.4). Catalysed by monoamine oxidase: shps.
  Tryparedoxin <=> Tryparedoxin disulfide. 2'-Deoxyribonucleoside diphosphate + Tryparedoxin disulfide + H2O <=> Ribonucleoside diphosphate + Tryparedoxin (R08363, EC 1.17.4.1). Catalysed by ribonucleoside-diphosphate reductase subunit M1: RnrL; ribonucleoside-diphosphate reductase subunit M2: RnrS.
  Protein lysine <=> Protein N6-methyl-L-lysine. Protein lysine + S-Adenosyl-L-methionine <=> Protein N6-methyl-L-lysine + S-Adenosyl-L-homocysteine (R03875, EC 2.1.1.354, 2.1.1.355, 2.1.1.356, 2.1.1.357, 2.1.1.359, 2.1.1.360, 2.1.1.361, 2.1.1.367, 2.1.1.60). Catalysed by [histone H3]-lysine9 N-methyltransferase (ecotropic virus integration site 1 protein): ham (108611799); [histone H3]-lysine4 N-trimethyltransferase ASH1L: ash1 (108612540); [histone H3]-lysine4 N-trimethyltransferase MLL1: trx (108621479); [histone H3]-lysine4 N-trimethyltransferase MLL3: trr (108618116); [histone H3]-lysine9 N-trimethyltransferase SUV39H: 108608606; [histone H3]-lysine9 N-trimethyltransferase EHMT: G9a (108619746); [histone H3]-lysine4 N-trimethyltransferase SETD1: Set1 (108608902); [histone H3]-lysine36 N-trimethyltransferase: Set2 (108614554), 108619464; [histone H3]-lysine36 N-dimethyltransferase NSD2: NSD (108611016); [histone H3]-lysine4/36 N-trimethyltransferase SMYD: Smyd3 (108619880); [histone H3]-lysine79 N-trimethyltransferase: gpp (108621847); [histone H4]-lysine20 N-methyltransferase SETD8: Set8 (108621090); [histone H3]-lysine27 N-trimethyltransferase EZH2: E(z) (108614083); [histone H3]-lysine36 N-dimethyltransferase SETMAR: 108608863; calmodulin-lysine N-methyltransferase: 108612006.

Name of this pathway: Metabolic pathways - Drosophila arizonae
KEGG pathway daz01100
